One subsystem of AGORA2 Staphylococcus aureus M0334, a genome-scale metabolic model of Staphylococcus aureus M0334, version 2.01: 190 reactions and 146 genes (part 2 of 2).

- ATP [cytosol] + Glycylproline [extracellular space] + H2O [cytosol] => ADP [cytosol] + Glycylproline [cytosol] + H+ [cytosol] + phosphate [cytosol]. Glycyl-L-proline transport via ABC system, encoded by (UGS_RS12860 or UGS_RS12840) or (UGS_RS12830 or UGS_RS12870) or (UGS_RS12835 or UGS_RS12855) or UGS_RS06840 or (UGS_RS12850 or UGS_RS09145 or UGS_RS12845).
- ATP [cytosol] + Glycyl-L-tyrosine [extracellular space] + H2O [cytosol] => ADP [cytosol] + Glycyl-L-tyrosine [cytosol] + H+ [cytosol] + phosphate [cytosol]. Glycyl-L-tyrosine transport via ABC system, encoded by (UGS_RS12860 or UGS_RS12840) or (UGS_RS12830 or UGS_RS12870) or (UGS_RS12855 or UGS_RS12835) or UGS_RS06840 or (UGS_RS12850 or UGS_RS12845 or UGS_RS09145).
- Glycine [extracellular space] + H+ [extracellular space] <=> Glycine [cytosol] + H+ [cytosol]. Glycine Reversible Transport via Proton Symport, encoded by 1158522.3.2497_7.peg or 1158522.3.502_7.peg.
- H2O [extracellular space] <=> H2O [cytosol]. H2O Transport via Diffusion, no gene assigned.
- Hydrogen sulfide [extracellular space] <=> Hydrogen sulfide [cytosol]. h2s transport (diffusion), no gene assigned.
- ATP [cytosol] + H2O [cytosol] + Protoheme [extracellular space] => ADP [cytosol] + H+ [cytosol] + Protoheme [cytosol] + phosphate [cytosol]. Heme transport via ABC system (EC 3.6.3.41), encoded by (UGS_RS08545 or UGS_RS05440 or UGS_RS13075) and UGS_RS05430 and UGS_RS05435.
- ATP [cytosol] + H2O [cytosol] + Hg2+ [cytosol] => ADP [cytosol] + H+ [cytosol] + Hg2+ [extracellular space] + phosphate [cytosol]. Mercury (Hg+2) ABC transporter, encoded by UGS_RS07285.
- L-histidine [cytosol] <=> L-histidine [extracellular space]. Transport of L-Histidine by Y+ Transporter, encoded by 1158522.3.381_16.peg.
- H+ [extracellular space] + L-isoleucine [extracellular space] <=> H+ [cytosol] + L-isoleucine [cytosol]. L-isoleucine reversible transport via proton symport, encoded by UGS_RS08895 or UGS_RS09485 or UGS_RS14910.
- L-isoleucine [extracellular space] + Sodium [extracellular space] => L-isoleucine [cytosol] + Sodium [cytosol]. Transport of L-Isoleucine  via Sodium Symport, encoded by 1158522.3.2154_27.peg.
- H+ [extracellular space] + Inosine [extracellular space] <=> H+ [cytosol] + Inosine [cytosol]. Inosine Transport in via Proton Symport, Reversible, encoded by UGS_RS10630.
- Lactose [extracellular space] + Phosphoenolpyruvate [cytosol] => Lactose 6-phosphate [cytosol] + Pyruvate [cytosol]. Lactose transport via PEP:Pyr PTS (EC 2.8.3.1), encoded by UGS_RS05505 or UGS_RS05510 or UGS_RS05505.
- H+ [extracellular space] + L-leucine [extracellular space] <=> H+ [cytosol] + L-leucine [cytosol]. L-leucine reversible transport via proton symport, encoded by UGS_RS09485 or UGS_RS14910 or UGS_RS08895.
- L-leucine [extracellular space] + Sodium [extracellular space] => L-leucine [cytosol] + Sodium [cytosol]. Transport of L-Leucine via Sodium Symport, encoded by 1158522.3.2154_27.peg.
- H+ [extracellular space] + L-lysine [cytosol] => H+ [cytosol] + L-lysine [extracellular space]. L-lysine transport out via proton antiport (cytoplasm to extracellular), encoded by UGS_RS12005.
- H+ [extracellular space] + L-lactate [extracellular space] <=> H+ [cytosol] + L-lactate [cytosol]. L-Lactate Reversible Transport via Proton Symport, encoded by UGS_RS08520 or UGS_RS06350.
- L-malate [extracellular space] + Sodium [extracellular space] <=> L-malate [cytosol] + Sodium [cytosol]. na1[c]/malate symporter, encoded by UGS_RS07960.
- H+ [extracellular space] + L-malate [extracellular space] <=> H+ [cytosol] + L-malate [cytosol]. L-malate reversible transport via proton symport, encoded by UGS_RS07960.
- ATP [cytosol] + H2O [cytosol] + Maltohexaose [extracellular space] => ADP [cytosol] + H+ [cytosol] + Maltohexaose [cytosol] + phosphate [cytosol]. maltohexaose transport via ABC system, encoded by UGS_RS09040 or UGS_RS09045 or UGS_RS09030 or UGS_RS09035.
- ATP [cytosol] + H2O [cytosol] + maltotriose [extracellular space] => ADP [cytosol] + H+ [cytosol] + maltotriose [cytosol] + phosphate [cytosol]. Maltotriose transport via ABC system (EC 3.6.3), encoded by UGS_RS09040 and UGS_RS09035 and UGS_RS09030 and UGS_RS09045.
- ATP [cytosol] + H2O [cytosol] + Maltose [extracellular space] => ADP [cytosol] + H+ [cytosol] + Maltose [cytosol] + phosphate [cytosol]. maltose transport via ABC system (EC 3.6.3.19), encoded by UGS_RS09030 or UGS_RS09030 or (UGS_RS09040 and UGS_RS09035 and UGS_RS09045).
- Maltose [extracellular space] + Phosphoenolpyruvate [cytosol] => Maltose 6-phosphate [cytosol] + Pyruvate [cytosol]. maltose transport via PEP:Pyr PTS, encoded by UGS_RS09170 and unknown gene and UGS_RS13300 and UGS_RS09170.
- D-Mannose 6-phosphate [extracellular space] + 2 phosphate [cytosol] => D-Mannose 6-phosphate [cytosol] + 2 phosphate [extracellular space]. Mannose-6-phosphate transport via phosphate antiport, encoded by UGS_RS09070.
- ATP [cytosol] + H2O [cytosol] + D-Mannose [extracellular space] => ADP [cytosol] + H+ [cytosol] + D-Mannose [cytosol] + phosphate [cytosol]. mannose transport via ABC transporter, no gene assigned.
- D-Mannose [extracellular space] + Phosphoenolpyruvate [cytosol] => D-Mannose 6-phosphate [cytosol] + Pyruvate [cytosol]. D-mannose transport via PEP:Pyr PTS, encoded by UGS_RS07700 and UGS_RS07700 and UGS_RS13300 and UGS_RS07700 and unknown gene.
- ATP [cytosol] + H2O [cytosol] + L-methionyl-L-alanine [extracellular space] => ADP [cytosol] + H+ [cytosol] + L-methionyl-L-alanine [cytosol] + phosphate [cytosol]. L-methionyl-L-alanine transport via ABC system, encoded by (UGS_RS12840 or UGS_RS12860) or (UGS_RS12870 or UGS_RS12830) or (UGS_RS12835 or UGS_RS12855) or UGS_RS06840 or (UGS_RS12850 or UGS_RS09145 or UGS_RS12845).
- ATP [cytosol] + H2O [cytosol] + D-Methionine [extracellular space] => ADP [cytosol] + H+ [cytosol] + D-Methionine [cytosol] + phosphate [cytosol]. D-methionine transport via ABC system, encoded by (UGS_RS10115 or UGS_RS12070) and unknown gene and (UGS_RS10120 or UGS_RS12075).
- ATP [cytosol] + H2O [cytosol] + L-Methionine Sulfoxide [extracellular space] => ADP [cytosol] + H+ [cytosol] + L-Methionine Sulfoxide [cytosol] + phosphate [cytosol]. L-methionine S-oxide transport via ABC system, encoded by (UGS_RS12070 or UGS_RS10115) and unknown gene and (UGS_RS12075 or UGS_RS10120).
- ATP [cytosol] + H2O [cytosol] + L-methionine-R-sulfoxide [extracellular space] => ADP [cytosol] + H+ [cytosol] + L-methionine-R-sulfoxide [cytosol] + phosphate [cytosol]. L-methionine R-oxide transport via ABC system, encoded by unknown gene and (UGS_RS10120 or UGS_RS12075) and (UGS_RS12070 or UGS_RS10115).
- ATP [cytosol] + H2O [cytosol] + L-methionine [extracellular space] => ADP [cytosol] + H+ [cytosol] + L-methionine [cytosol] + phosphate [cytosol]. L-methionine transport via ABC system, encoded by 1158522.3.1193_23.peg or 1158522.3.1573_23.peg or 1158522.3.743_28.peg or 1158522.3.745_26.peg.
- H+ [extracellular space] + L-methionine [extracellular space] <=> H+ [cytosol] + L-methionine [cytosol]. L-methionine reversible transport via proton symport, encoded by 1158522.3.391.peg.
- Menaquinone 8 [cytosol] <=> Menaquinone 8 [extracellular space]. Menaquinone Secretion/ Uptake (Menaquinone 8), no gene assigned.
- D-Mannitol [extracellular space] + Phosphoenolpyruvate [cytosol] => D-Mannitol 1-phosphate [cytosol] + Pyruvate [cytosol]. mannitol transport via PEP:Pyr PTS, encoded by UGS_RS05305 and UGS_RS05315 and UGS_RS13300 and unknown gene and UGS_RS05305.
- ATP [cytosol] + H2O [cytosol] + Mn2+ [extracellular space] => ADP [cytosol] + H+ [cytosol] + Mn2+ [cytosol] + phosphate [cytosol]. manganese transport via ABC system (EC 3.6.3.35), encoded by UGS_RS11170 and unknown gene and UGS_RS11165 and UGS_RS11175.
- H+ [extracellular space] + Mn2+ [extracellular space] => H+ [cytosol] + Mn2+ [cytosol]. manganese transport in via proton symport, encoded by UGS_RS13405.
- Menaquinone 7 [cytosol] => Menaquinone 7 [extracellular space]. Menaquinone 7 secretion, no gene assigned.
- H+ [cytosol] + Nicotinate [cytosol] <=> H+ [extracellular space] + Nicotinate [extracellular space]. Nicotinic acid transport by proton symport reversible, no gene assigned.
- H+ [extracellular space] + Sodium [cytosol] => H+ [cytosol] + Sodium [extracellular space]. sodium transport out via proton antiport, encoded by (UGS_RS06705 or UGS_RS12940 or UGS_RS11160) or ((UGS_RS06705 or UGS_RS12940 or UGS_RS11160) and UGS_RS06020).
- H+ [cytosol] + Nicotinamide [cytosol] <=> H+ [extracellular space] + Nicotinamide [extracellular space]. Nicotinamide transport by proton symport reversible, no gene assigned.
- Ammonium [extracellular space] <=> Ammonium [cytosol]. Transport of Ammonium ion (EC 3.2.1.18), no gene assigned.
- ATP [cytosol] + H2O [cytosol] + nickel [extracellular space] => ADP [cytosol] + H+ [cytosol] + nickel [cytosol] + phosphate [cytosol]. nickel transport via ABC system (EC 3.6.3.24), encoded by UGS_RS07975.
- H+ [extracellular space] + Nitrate [extracellular space] => H+ [cytosol] + Nitrate [cytosol]. nitrate transport in via proton symport, encoded by UGS_RS06450.
- Nitrite [cytosol] + Nitrate [extracellular space] => Nitrite [extracellular space] + Nitrate [cytosol]. nitrate transport in via nitrite antiport, encoded by 1158522.3.453_15.peg.
- O2 [extracellular space] => O2 [cytosol]. O2 transport in via diffusion, no gene assigned.
- ATP [cytosol] + H2O [cytosol] + Lead [cytosol] => ADP [cytosol] + H+ [cytosol] + Lead [extracellular space] + phosphate [cytosol]. Lead (Pb+2) ABC transporter, encoded by UGS_RS07285.
- Pimelate [extracellular space] <=> Pimelate [cytosol]. pimelate transport via diffusion, reversible, no gene assigned.
- ATP [cytosol] + H2O [cytosol] + phosphate [extracellular space] => ADP [cytosol] + H+ [cytosol] + 2 phosphate [cytosol]. phosphate transport via ABC system (EC 3.6.3.27), encoded by UGS_RS14815 and UGS_RS14820 and UGS_RS14805 and UGS_RS14810.
- H+ [extracellular space] + phosphate [extracellular space] => H+ [cytosol] + phosphate [cytosol]. PIt6b irreversible, encoded by UGS_RS11325.
- 3 Sodium [extracellular space] + phosphate [extracellular space] => 3 Sodium [cytosol] + phosphate [cytosol]. PIt7ir, encoded by UGS_RS08495.
- Sodium [extracellular space] + (R)-Pantothenate [extracellular space] => Sodium [cytosol] + (R)-Pantothenate [cytosol]. Pantothenate sodium symporter, encoded by 1158522.3.2698_1.peg.
- H+ [cytosol] + Diphosphate [cytosol] => H+ [extracellular space] + Diphosphate [extracellular space]. Diphosphate export via proton symport, encoded by UGS_RS11325.
- L-proline [extracellular space] <=> L-proline [cytosol]. Transport of Proline via Pat4, encoded by UGS_RS10890.
- H+ [extracellular space] + L-proline [extracellular space] => H+ [cytosol] + L-proline [cytosol]. L proline transport in via proton symport, encoded by UGS_RS10890.
- Sodium [extracellular space] + L-proline [extracellular space] => Sodium [cytosol] + L-proline [cytosol]. Na+/Proline-L Symporter, encoded by UGS_RS17730.
- ATP [cytosol] + H2O [cytosol] + Putrescine [extracellular space] => ADP [cytosol] + H+ [cytosol] + phosphate [cytosol] + Putrescine [cytosol]. Putrescine-ABC transport (EC 3.6.3.31), encoded by UGS_RS13375 and UGS_RS13380 and UGS_RS13385 and unknown gene and UGS_RS13390 and unknown genes.
- H+ [extracellular space] + Riboflavin [extracellular space] <=> H+ [cytosol] + Riboflavin [cytosol]. riboflavin transport in via proton symport reversible, encoded by UGS_RS15275.
- Phosphoenolpyruvate [cytosol] + Salicin [extracellular space] => Pyruvate [cytosol] + Salicin 6-phosphate [cytosol]. salicin transport via PEP:Pyr PTS, encoded by unknown genes and UGS_RS13300 and unknown gene.
- Phosphoenolpyruvate [cytosol] + D-glucitol [extracellular space] => Pyruvate [cytosol] + D-Sorbitol 6-phosphate [cytosol]. D sorbitol transport via PEPPyr PTS, encoded by UGS_RS13300 and unknown genes.
- H+ [extracellular space] + L-serine [extracellular space] <=> H+ [cytosol] + L-serine [cytosol]. L-serine reversible transport via proton symport, encoded by UGS_RS06700 or UGS_RS16570.
- ATP [cytosol] + H2O [cytosol] + Siroheme [extracellular space] => ADP [cytosol] + H+ [cytosol] + phosphate [cytosol] + Siroheme [cytosol]. Siroheme transport via ABC system, no gene assigned.
- H+ [extracellular space] + sulfate [extracellular space] <=> H+ [cytosol] + sulfate [cytosol]. sulfate transport in via proton symport, no gene assigned.
- ATP [cytosol] + H2O [cytosol] + Spermidine [extracellular space] => ADP [cytosol] + H+ [cytosol] + phosphate [cytosol] + Spermidine [cytosol]. spermidine transport via ABC system (EC 3.6.3.31), encoded by unknown gene and UGS_RS13385 and UGS_RS13375 and UGS_RS13380 and unknown genes and UGS_RS13390.
- H+ [extracellular space] + Succinate [extracellular space] <=> H+ [cytosol] + Succinate [cytosol]. succinate transport via proton symport, no gene assigned.
- Phosphoenolpyruvate [cytosol] + Sucrose [extracellular space] => Pyruvate [cytosol] + Sucrose 6-phosphate [cytosol]. sucrose transport via PEP:Pyr PTS (EC 2.7.1.69), encoded by UGS_RS06405 and UGS_RS13300 and unknown gene and UGS_RS06405.
- H+ [extracellular space] + Thymidine [extracellular space] <=> H+ [cytosol] + Thymidine [cytosol]. Thymidine Transport in via Proton Symport Reversible, encoded by UGS_RS10630.
- Sodium [extracellular space] + Thymidine [extracellular space] => Sodium [cytosol] + Thymidine [cytosol]. Thymidine Transport in via Sodium Symport, encoded by UGS_RS09515.
- ATP [cytosol] + H2O [cytosol] + Thiamin [extracellular space] => ADP [cytosol] + H+ [cytosol] + phosphate [cytosol] + Thiamin [cytosol]. thiamine transport via ABC system, no gene assigned.
- Thiamin [extracellular space] <=> Thiamin [cytosol]. Thiamine Transprot (Passive - Red Blood Cell), no gene assigned.
- H+ [extracellular space] + Trimethylamine N-oxide [extracellular space] <=> H+ [cytosol] + Trimethylamine N-oxide [cytosol]. Trimethylamine N-oxide transport via proton symport, reversible, no gene assigned.
- H+ [extracellular space] + trimethylamine [extracellular space] <=> H+ [cytosol] + trimethylamine [cytosol]. Trimethylamine transport via proton symport, reversible, no gene assigned.
- Phosphoenolpyruvate [cytosol] + Trehalose [extracellular space] => Pyruvate [cytosol] + alpha,alpha-Trehalose 6-phosphate [cytosol]. trehalose transport via PEP:Pyr PTS (EC 2.7.1.69), encoded by UGS_RS13300 and UGS_RS10175 and unknown gene and UGS_RS10175.
- H+ [extracellular space] + uracil [extracellular space] => H+ [cytosol] + uracil [cytosol]. uracil transport in via proton symport, encoded by UGS_RS13875.
- Urea [extracellular space] <=> Urea [cytosol]. Urea Transport via Facilitate Diffusion, encoded by UGS_RS05955.
- H+ [extracellular space] + Uridine [extracellular space] <=> H+ [cytosol] + Uridine [cytosol]. Uridine Transport in via Proton Symport Reversible, encoded by UGS_RS10630.
- Sodium [extracellular space] + Uridine [extracellular space] => Sodium [cytosol] + Uridine [cytosol]. Uridine Transport in via Sodium Symport, encoded by UGS_RS09515.
- H+ [extracellular space] + L-valine [extracellular space] <=> H+ [cytosol] + L-valine [cytosol]. L-valine reversible transport via proton symport, encoded by UGS_RS08895 or UGS_RS14910 or UGS_RS09485.
- Sodium [extracellular space] + L-valine [extracellular space] => Sodium [cytosol] + L-valine [cytosol]. L-Valine Transport in via Sodium Symport, encoded by 1158522.3.2154_27.peg.
- H+ [extracellular space] + Xanthine [extracellular space] => H+ [cytosol] + Xanthine [cytosol]. xanthine transport in via proton symport, encoded by 1158522.3.1146.peg.
- ATP [cytosol] + H2O [cytosol] + Zinc [extracellular space] => ADP [cytosol] + H+ [cytosol] + phosphate [cytosol] + Zinc [cytosol]. zinc transport via ABC system (EC 3.6.3.5), encoded by UGS_RS15900 and UGS_RS15895 and unknown gene.
- L-glutamate [extracellular space] + Sodium [extracellular space] => L-glutamate [cytosol] + Sodium [cytosol]. Major Facilitator (Mfs) Tcdb:2.A.18.6.3, encoded by UGS_RS06240.
- formaldehyde [extracellular space] <=> formaldehyde [cytosol]. Free Diffusion, no gene assigned.
- Chloride [extracellular space] <=> Chloride [cytosol]. Major Facilitator(MFS) TCDB:2.A.1.14.6, no gene assigned.
- 7-Aminoclonazepam [extracellular space] <=> 7-Aminoclonazepam [cytosol]. 7-Aminoclonazepam transport, reversible, hypothetical reaction, no gene assigned.
- 7-Amino Nitrozepam [extracellular space] <=> 7-Amino Nitrozepam [cytosol]. 7-Amino Nitrozepam transport, reversible, hypothetical reaction, no gene assigned.
- Chloramphenicol [extracellular space] <=> Chloramphenicol [cytosol]. Chloramphenicol transport, reversible, hypothetical reaction, no gene assigned.
- Clonazepam [extracellular space] <=> Clonazepam [cytosol]. Clonazepam transport, reversible, hypothetical reaction, no gene assigned.
- Nitrosochloramphenicol [extracellular space] <=> Nitrosochloramphenicol [cytosol]. Nitrosochloramphenicol transport, reversible, hypothetical reaction, no gene assigned.
- Nitrazepam, Benzalin, Neozepam [extracellular space] <=> Nitrazepam, Benzalin, Neozepam [cytosol]. Nitrazepam transport, reversible, hypothetical reaction, no gene assigned.
- Adenosylcobalamin [extracellular space] + ATP [cytosol] + H2O [cytosol] => Adenosylcobalamin [cytosol] + ADP [cytosol] + H+ [cytosol] + phosphate [cytosol]. Adenosylcobalamin transport via ABC system, encoded by 1158522.3.1370_55.peg or 1158522.3.244_55.peg.
- Adenosylcobalamin [cytosol] => Adenosylcobalamin [extracellular space]. Release of B12 by SIMPle Diffusion, no gene assigned.
- ATP [cytosol] + Cob(I)alamin [extracellular space] + H2O [cytosol] => ADP [cytosol] + Cob(I)alamin [cytosol] + H+ [cytosol] + phosphate [cytosol]. Cob(1)alamin transport via ABC system (EC 3.6.3.33), no gene assigned.
- Cob(I)alamin [cytosol] => Cob(I)alamin [extracellular space]. Cobalamin secretion, no gene assigned.
- ATP [cytosol] + Cu2+ [extracellular space] + H2O [cytosol] => ADP [cytosol] + Cu2+ [cytosol] + H+ [cytosol] + phosphate [cytosol]. Copper transport via ABC system (EC 3.6.3.4), encoded by UGS_RS07285.
- ATP [cytosol] + Cu2+ [cytosol] + H2O [cytosol] => ADP [cytosol] + Cu2+ [extracellular space] + H+ [cytosol] + phosphate [cytosol]. Copper export via ATPase (EC 3.6.3, 3.6.3.4), encoded by UGS_RS07285.
- ATP [cytosol] + H2O [cytosol] + potassium [extracellular space] => ADP [cytosol] + H+ [extracellular space] + potassium [cytosol] + phosphate [cytosol]. H+/K+ Gastric/Non-Gastric P-ATPase And ABC ATPase (EC 3.6.3.10, 3.6.3.12), encoded by (UGS_RS08360 or UGS_RS04920) or (UGS_RS08355 or UGS_RS04925) or (UGS_RS04915 or UGS_RS08365).
- potassium [extracellular space] <=> potassium [cytosol]. potassium transport via uniport reversible (facilitated diffusion), no gene assigned.
- H+ [extracellular space] + potassium [cytosol] => H+ [cytosol] + potassium [extracellular space]. potassium proton antiporter irreversible, encoded by UGS_RS13320.
- potassium [cytosol] + Ammonium [extracellular space] => potassium [extracellular space] + Ammonium [cytosol]. ammonium transport out via K+ antiport, encoded by UGS_RS04735.
- ATP [cytosol] + H2O [cytosol] + magnesium [extracellular space] => ADP [cytosol] + H+ [cytosol] + magnesium [cytosol] + phosphate [cytosol]. magnesium transport via ABC system (EC 3.6.3.2), no gene assigned.
- magnesium [cytosol] <=> magnesium [extracellular space]. magnesium transport in/out via permease (no H+), encoded by UGS_RS06400 or UGS_RS06250.
- ATP [cytosol] + H2O [cytosol] + D-ribose [cytosol] => ADP [cytosol] + H+ [cytosol] + phosphate [cytosol] + D-ribose [extracellular space]. D-ribose transport out via ABC system, encoded by unknown genes and UGS_RS09305.
- ATP [cytosol] + H2O [cytosol] + D-ribose [extracellular space] => ADP [cytosol] + H+ [cytosol] + phosphate [cytosol] + D-ribose [cytosol]. D-ribose transport via ABC system (EC 3.6.3.17), encoded by (UGS_RS09305 and unknown genes or UGS_RS09310.

Subsystem: Transport, extracellular